Pathway: Porphyrin metabolism - Helicobacter pylori Puno135
KEGG pathway heu00860
Organism: Helicobacter pylori Puno135 (Prokaryotes > Bacteria > Campylobacterota > Helicobacter)
Derived from the reference map by orthology, which does not show that the pathway is active here.
Class: Metabolism > Metabolism of cofactors and vitamins

Porphyrins are a group of chemical compounds with the backbone ring structure consisting of four linked pyrrole units. Metal complexes of porphyrins, as well as those of corrinoids with the one-carbon shorter ring structure, play important biological roles. They include iron-containing heme, magnesium-containing chlorophyll, nickel-containing coenzyme F430 and cobalt-containing cobamide (such as vitamin B12 coenzyme) as shown in this map.

Heme biosynthesis, plants and bacteria, glutamate => heme (module M00121, complete in this genome):
(1) L-Glutamate => L-Glutamyl-tRNA(Glu). tRNA(Glu) + L-Glutamate + ATP <=> L-Glutamyl-tRNA(Glu) + Diphosphate + AMP (R05578, EC 6.1.1.17). Catalysed by glutamyl-tRNA synthetase: gltX (HPPN135_02330).
(2) L-Glutamyl-tRNA(Glu) => (S)-4-Amino-5-oxopentanoate. L-Glutamyl-tRNA(Glu) + NADPH + H+ <=> (S)-4-Amino-5-oxopentanoate + tRNA(Glu) + NADP+ (R04109, EC 1.2.1.70). Catalysed by glutamyl-tRNA reductase: hemA (HPPN135_01235).
(3) (S)-4-Amino-5-oxopentanoate => 5-Aminolevulinate. 5-Aminolevulinate <=> (S)-4-Amino-5-oxopentanoate (R02272, EC 5.4.3.8). Catalysed by glutamate-1-semialdehyde 2,1-aminomutase: HPPN135_01575.
(4) 5-Aminolevulinate => Porphobilinogen. 2 5-Aminolevulinate <=> Porphobilinogen + 2 H2O (R00036, EC 4.2.1.24). Catalysed by porphobilinogen synthase: HPPN135_00815.
(5) Porphobilinogen => Hydroxymethylbilane. 4 Porphobilinogen + H2O <=> Hydroxymethylbilane + 4 Ammonia (R00084, EC 2.5.1.61). Catalysed by hydroxymethylbilane synthase: hemC (HPPN135_01225).
(6) Hydroxymethylbilane => Uroporphyrinogen III. Hydroxymethylbilane <=> Uroporphyrinogen III + H2O (R03165, EC 4.2.1.75). Catalysed by uroporphyrinogen-III synthase: hemD (HPPN135_06270).
(7) Uroporphyrinogen III => Coproporphyrinogen III. Uroporphyrinogen III <=> Coproporphyrinogen III + 4 CO2 (R03197, EC 4.1.1.37). Catalysed by uroporphyrinogen decarboxylase: hemE (HPPN135_02990).
(8) Coproporphyrinogen III => Protoporphyrinogen IX. Coproporphyrinogen III + 2 S-Adenosyl-L-methionine <=> Protoporphyrinogen IX + 2 CO2 + 2 L-Methionine + 2 5'-Deoxyadenosine (R06895, EC 1.3.98.3). Catalysed by oxygen-independent coproporphyrinogen III oxidase: HPPN135_03285.
(9) Protoporphyrinogen IX => Protoporphyrin. Protoporphyrinogen IX + 3 Acceptor <=> Protoporphyrin + 3 Reduced acceptor (R12605, EC 1.3.99.-). Catalysed by protoporphyrinogen IX oxidase: HPPN135_07515.
(10) Protoporphyrin => Heme. Protoporphyrin + Fe2+ <=> Heme + 2 H+ (R00310, EC 4.98.1.1). Catalysed by protoporphyrin/coproporphyrin ferrochelatase: hemH (HPPN135_05505).

Further reactions:
  Coproporphyrin III => Fe-coproporphyrin III. Fe-coproporphyrin III + 2 H+ <=> Coproporphyrin III + Fe2+ (R11329, EC 4.99.1.9). Catalysed by protoporphyrin/coproporphyrin ferrochelatase: hemH.
  Uroporphyrinogen I => Coproporphyrinogen I. Uroporphyrinogen I <=> Coproporphyrinogen I + 4 CO2 (R04972, EC 4.1.1.37). Catalysed by uroporphyrinogen decarboxylase: hemE.
  Heme => Biliverdin-IX-delta + Fe2+. Heme + 3 Reduced acceptor + 3 Oxygen <=> Biliverdin-IX-delta + CO + Fe2+ + 3 Acceptor + 3 H2O (R11816, EC 1.14.99.58). Catalysed by heme oxygenase (biliverdin-IX-beta and delta-forming): HPPN135_01625.
  Heme => Biliverdin-IX-beta + Fe2+. Heme + 3 Reduced acceptor + 3 Oxygen <=> Biliverdin-IX-beta + CO + Fe2+ + 3 Acceptor + 3 H2O (R11817, EC 1.14.99.58). Catalysed by heme oxygenase (biliverdin-IX-beta and delta-forming): HPPN135_01625.

Modules complete in this genome:
  Heme biosynthesis, plants and bacteria, glutamate => heme (M00121)
